# Nucleotide excision repair - Plasmodium falciparum HB3
KEGG pathway pfh03420
Organism: Plasmodium falciparum HB3 (Eukaryotes > Protists > Alveolates > Apicomplexans)
Derived from the reference map by orthology, which does not show that the pathway is active here.
Class: Genetic Information Processing > Replication and repair

Nucleotide excision repair (NER) is a mechanism to recognize and repair bulky DNA damage caused by compounds, environmental carcinogens, and exposure to UV-light. In humans hereditary defects in the NER pathway are linked to at least three diseases: xeroderma pigmentosum (XP), Cockayne syndrome (CS), and trichothiodystrophy (TTD). The repair of damaged DNA involves at least 30 polypeptides within two different sub-pathways of NER known as transcription-coupled repair (TCR-NER) and global genome repair (GGR-NER). TCR refers to the expedited repair of lesions located in the actively transcribed strand of genes by RNA polymerase II (RNAP II). In GGR-NER the first step of damage recognition involves XPC-hHR23B complex together with XPE complex (in prokaryotes, uvrAB complex). The following steps of GGR-NER and TCR-NER are similar.

## Genes
PFHG_00204: conserved hypothetical protein [K03657; EC 5.6.2.4]
PFHG_00876: RING-box protein 1 [K03868; EC 2.3.2.32]
PFHG_03771: conserved hypothetical protein [K10839]
PFHG_00867: DNA-directed RNA polymerase II largest subunit [K03006; EC 2.7.7.6]
PFHG_02012: DNA-directed RNA polymerase II 135 kDa polypeptide [K03010; EC 2.7.7.6]
PFHG_01359: conserved hypothetical protein [K03011]
PFHG_00775: conserved hypothetical protein [K03012]
PFHG_02385: DNA-directed RNA polymerases I [K03014]
PFHG_02802: conserved hypothetical protein [K03016]
PFHG_00383: hypothetical protein similar to DNA-directed RNA polymerase ii 15.1 kDa polypeptide [K03017]
PFHG_04830: DNA-directed RNA polymerase II 8.2 kDa polypeptide [K03007]
PFHG_02124: hypothetical protein [K03009]
PFHG_01985: predicted protein [K03008]
PFHG_04457: conserved hypothetical protein [K02202; EC 2.7.11.22, 2.7.11.23]
PFHG_00184: conserved hypothetical protein [K10842]
PFHG_02514: hypothetical protein similar to RAD25 [K10843; EC 5.6.2.4]
PFHG_05245: conserved hypothetical protein [K10845]
PFHG_04562: hypothetical protein [K03142]
PFHG_03061: conserved hypothetical protein [K03143]
PFHG_02159: conserved hypothetical protein [K03144]
PFHG_00780: conserved hypothetical protein [K10846]
PFHG_03411: conserved hypothetical protein [K07466]
PFHG_03788: hypothetical protein [K10848; EC 3.1.-.-]
PFHG_03615: conserved hypothetical protein [K10849]
PFHG_02617: DNA polymerase delta catalytic subunit [K02327; EC 2.7.7.7]
PFHG_01080: conserved hypothetical protein [K02328]
PFHG_04267: hypothetical protein similar to DNA polymerase epsilon catalytic subunit A [K02324; EC 2.7.7.7]
PFHG_02075: hypothetical protein similar to DNA polymerase epsilon subunit b [K02325; EC 2.7.7.7]
PFHG_02913: hypothetical protein similar to proliferating cell nuclear antigen 2 [K04802]
PFHG_03284: proliferating cell nuclear antigen [K04802]
PFHG_03580: hypothetical protein similar to proliferating cell nuclear antigen [K04802]
PFHG_02694: hypothetical protein similar to replication factor C subunit 1 [K10754]
PFHG_02681: replication factor C [K10755]
PFHG_02135: replication factor c subunit 4 [K10755]
PFHG_01785: conserved hypothetical protein [K10756]
PFHG_04842: replication factor C3 [K10756]
PFHG_01978: hypothetical protein [K10747; EC 6.5.1.1, 6.5.1.6, 6.5.1.7]
